One subsystem of Casini2022 - Methanothermobacter thermautotrophicus Z-245 (zoey-rw/soil_microbe_GEMs), a genome-scale metabolic model of Methanothermobacter thermautotrophicus: 6 reactions and 5 genes.

- 3-Methyl-2-oxobutanoic acid, 3-methyl-2-oxobutanoate + Acetyl-CoA + H2O <=> alpha-Isopropylmalate, 3-Carboxy-3-hydroxy-4-methylpentanoate + Coenzyme A, CoA-SH + Intracellular proton, H+_c in the cytosol. LeuA: 2-isopropylmalate synthase (EC 2.3.3.13), encoded by ISG36_RS07220 [ISG36_07140].
- alpha-Isopropylmalate, 3-Carboxy-3-hydroxy-4-methylpentanoate <=> 2-Isopropylmaleate + H2O in the cytosol. IPMI: 2-isopropylmalate hydratase (EC 4.2.1.33), encoded by hacA [ISG36_06705] and ISG36_RS06780 [ISG36_06710].
- 2-Isopropylmaleate + H2O <=> 3-Isopropylmalate, 3-Carboxy-2-hydroxy-4-methylpentanoate in the cytosol. IPMI: 3-isopropylmalate dehydratase (EC 4.2.1.33), encoded by hacA [ISG36_06705] and ISG36_RS06780 [ISG36_06710].
- 3-Isopropylmalate, 3-Carboxy-2-hydroxy-4-methylpentanoate + NAD+ <=> (2S)-2-Isopropyl-3-oxosuccinate, 3-Carboxy-4-methyl-2-oxopentanoate + Intracellular proton, H+_c + NADH in the cytosol. LeuB: 3-isopropylmalate dehydrogenase (EC 1.1.1.85), encoded by ISG36_RS06785 [ISG36_06715].
- (2S)-2-Isopropyl-3-oxosuccinate, 3-Carboxy-4-methyl-2-oxopentanoate + Intracellular proton, H+_c <=> 4-Methyl-2-oxopentanoate + CO2 in the cytosol. 2-Oxo-4-methyl-3-carboxypentanoate decarboxylation (EC 1.1.1.85), no gene assigned.
- 4-Methyl-2-oxopentanoate + L-Glutamate <=> 2-Oxoglutarate + L-Leucine in the cytosol. ilvE: branched-chain-amino-acid aminotransferase, Leucine transaminase (EC 2.6.1.42), encoded by ilvE [ISG36_06910].

Subsystem: Amino Acids (Leucine)